Methionine Metabolism in an organism or community that the file does not name
Subsystem of NT5002 (franciscozorrilla/melanie_screen_GEMs), a genome-scale metabolic model of an organism or community that the file does not name. It holds 17 reactions and 13 genes.
The model file names no subsystems; reactions are grouped by the subsystem or pathway that their identifiers have in BiGG, VMH, KEGG or MetaCyc, so a group may be only a fragment of its pathway.

1. Cystathionine b-lyase, EC 4.4.1.8
   L-Cystathionine + H2O -> L-Homocysteine + Ammonium + Pyruvate  (cytosol)
   Genes: NZ_CP072255_1_1189 or NZ_CP072255_1_201

2. Methionine synthase, EC 2.1.1.13
   5-Methyltetrahydrofolate + L-Homocysteine -> H+ + L-Methionine + 5,6,7,8-Tetrahydrofolate  (cytosol)
   Genes: NZ_CP072255_1_2440

3. Methionine adenosyltransferase, EC 2.5.1.6
   ATP + H2O + L-Methionine -> S-Adenosyl-L-methionine + Phosphate + Diphosphate  (cytosol)
   Genes: NZ_CP072255_1_3540

4. Cytosine 5 methyltransferase, EC 2.1.1.37
   S-Adenosyl-L-methionine + Cytosine <-> S-Adenosyl-L-homocysteine + H+ + 5-Methylcytosine  (cytosol)
   Genes: NZ_CP072255_1_895

5. S-adenosylhomocysteine nucleosidase, EC 3.2.2.9
   S-Adenosyl-L-homocysteine + H2O -> Adenine + S-Ribosyl-L-homocysteine  (cytosol)
   Genes: NZ_CP072255_1_3327

6. S-ribosylhomocysteine cleavage enzyme, EC 4.4.1.21
   S-Ribosyl-L-homocysteine -> 4,5-dihydroxy-2,3-pentanedione + L-Homocysteine  (cytosol)
   Genes: NZ_CP072255_1_3326

7. 4,5-dihydroxy-2,3-pentanedione cyclization (spontaneous)
   4,5-dihydroxy-2,3-pentanedione -> (2R,4S)-2-methyl-2,4-dihydroxydihydrofuran-3-one  (cytosol)
   Genes: none (spontaneous)

8. (2R,4S)-2-methyl-2,3,3,4-tetrahydroxytetrahydrofuran synthesis (spontaneous)
   H2O + (2R,4S)-2-methyl-2,4-dihydroxydihydrofuran-3-one -> (2R,4S)-2-methyl-2,3,3,4-tetrahydroxytetrahydrofuran  (cytosol)
   Genes: none (spontaneous)

9. METS, EC 2.1.1.13
   5-Methyltetrahydrofolate + L-Homocysteine -> L-Methionine + 5,6,7,8-Tetrahydrofolate  (cytosol)
   Genes: NZ_CP072255_1_2440

10. Methionine oxidation (spontaneous)
   Hydrogen peroxide + L-Methionine -> H2O + L-Methionine Sulfoxide  (cytosol)
   Genes: none (spontaneous)

11. L-methionine-S-oxide reductase, EC 1.8.4.14
   L-Methionine Sulfoxide + Reduced thioredoxin -> H2O + L-Methionine + Oxidized thioredoxin  (cytosol)
   Genes: NZ_CP072255_1_2700 or NZ_CP072255_1_53 or NZ_CP072255_1_679 or (NZ_CP072255_1_2700 and NZ_CP072255_1_53) or (NZ_CP072255_1_2700 and NZ_CP072255_1_679)

12. Methionine oxidation 2 (spontaneous)
   Hydrogen peroxide + L-Methionine -> H2O + L-methionine-R-sulfoxide  (cytosol)
   Genes: none (spontaneous)

13. L-methionine-R-sulfoxide reductase, EC 1.8.4.14
   L-methionine-R-sulfoxide + Reduced thioredoxin -> H2O + L-Methionine + Oxidized thioredoxin  (cytosol)
   Genes: NZ_CP072255_1_2700 or NZ_CP072255_1_53 or NZ_CP072255_1_679

14. Homoserine O trans acetylase, EC 2.3.1.31
   Acetyl-CoA + L-Homoserine <-> Coenzyme A + O Acetyl L homoserine  (cytosol)
   Genes: NZ_CP072255_1_4028 or NZ_CP072255_1_597

15. O acetylhomoserine  thiol  lyase, EC 2.5.1.49
   Hydrogen sulfide + O Acetyl L homoserine -> Acetate + H+ + L-Homocysteine  (cytosol)
   Genes: NZ_CP072255_1_2581 or NZ_CP072255_1_597

16. Homoserine O-succinyltransferase, EC 2.3.1.46
   L-Homoserine + Succinyl-CoA -> Coenzyme A + O-Succinyl-L-homoserine  (cytosol)
   Genes: NZ_CP072255_1_4028

17. O-succinylhomoserine lyase (H2S), EC 2.5.1.48
   Hydrogen sulfide + O-Succinyl-L-homoserine -> H+ + L-Homocysteine + Succinate  (cytosol)
   Genes: NZ_CP072255_1_597

Genes: NZ_CP072255_1_3327, NZ_CP072255_1_2581, NZ_CP072255_1_597, NZ_CP072255_1_1189, NZ_CP072255_1_201, NZ_CP072255_1_895, NZ_CP072255_1_4028, NZ_CP072255_1_3540, NZ_CP072255_1_2440, NZ_CP072255_1_2700, NZ_CP072255_1_53, NZ_CP072255_1_679, NZ_CP072255_1_3326